One subsystem of AGORA2 Actinobacillus pleuropneumoniae serovar 3 str JL03, a genome-scale metabolic model of Actinobacillus pleuropneumoniae serovar 3 str JL03, version 2.01: 13 reactions and 12 genes.

1. ATP:2-deoxy-5-hydroxymethylcytidine-5-diphosphate phosphotransferase
   2-Deoxy-5-hydroxymethylcytidine-5-diphosphate + ATP <-> 2-Deoxy-5-hydroxymethylcytidine-5-triphosphate + ADP  (cytosol)
   Genes: ndk [WP_005596335.1]

2. Cytosine Deaminase, EC 3.5.4.1
   cytosine + H2O + H+ -> Ammonium + uracil  (cytosol)
   Genes: APJL_RS00890

3. Pyrimidine-Nucleoside Phosphorylase (Uracil), EC 2.4.2.2, 2.4.2.3
   phosphate + Uridine <-> alpha-D-Ribose 1-phosphate + uracil  (cytosol)
   Genes: WP_005606454.1 or APJL_RS09490

4. dCTP aminohydrolase (dUMP-forming)
   dCTP + 2 H2O -> dUMP + Ammonium + Diphosphate  (cytosol)
   Genes: cdd [WP_005598450.1] or APJL_RS06780

5. 5-Nucleotidase (dUMP), EC 3.1.3.5, 3.1.3.89
   dUMP + H2O -> Deoxyuridine + phosphate  (cytosol)
   Genes: (APJL_RS08990 or APJL_RS03775) or APJL_RS09980

6. DUTP Diphosphatase, EC 3.6.1.-, 3.6.1.23, 3.6.1.9
   dUTP + H2O -> dUMP + H+ + Diphosphate  (cytosol)
   Genes: dut [WP_005599752.1] or APJL_RS10175

7. 5-Methylcytosine aminohydrolase, EC 3.5.4.1
   5-Methylcytosine + H2O + H+ -> Ammonium + Thymine  (cytosol)
   Genes: APJL_RS00890

8. 5-Nucleotidase (UMP), EC 3.1.3.5
   H2O + UMP -> phosphate + Uridine  (cytosol)
   Genes: APJL_RS08990 or APJL_RS03775

9. 5-Nucleotidase (dCMP), EC 3.1.3.5, 3.1.3.89
   dCMP + H2O -> Deoxycytidine + phosphate  (cytosol)
   Genes: APJL_RS03775 or APJL_RS08990

10. Deoxycytidine Deaminase, EC 3.5.4.5
   Deoxycytidine + H2O + H+ -> Deoxyuridine + Ammonium  (cytosol)
   Genes: (APJL_RS06780 or cdd [WP_005598450.1]) or APJL_RS04465

11. 5-Nucleotidase (CMP), EC 3.1.3.5, 3.1.3.91
   CMP + H2O -> Cytidine + phosphate  (cytosol)
   Genes: APJL_RS03775 or APJL_RS08990

12. Cytidine Deaminase, EC 3.5.4.5
   Cytidine + H2O + H+ -> Ammonium + Uridine  (cytosol)
   Genes: (cdd [WP_005598450.1] or APJL_RS06780) or APJL_RS04465

13. 5-Nucleotidase (dTMP), EC 3.1.3.35, 3.1.3.5, 3.1.3.89
   dTMP + H2O -> phosphate + Thymidine  (cytosol)
   Genes: APJL_RS08990 or APJL_RS03775

Subsystem: Pyrimidine catabolism